AGORA2 Cutibacterium acnes HL025PA1: genome-scale metabolic model of Cutibacterium acnes HL025PA1 (version 2.01)
AGORA2 reconstructs the metabolism of human-associated microbes: drafts from KBase/ModelSEED refined with the DEMETER pipeline (Heinken et al. 2023, PMID 36658342).

The model has 2351 reactions, 2148 metabolites and 1129 genes. Metabolites by compartment: cytosol 1693, extracellular space 455.

Subsystems (reactions, genes):
- Exchange/demand reaction: 475, 113
- Transport, extracellular: 463, 120
- Drug metabolism: 171, 2
- Glycerophospholipid metabolism: 160, 65
- Fatty acid synthesis: 117, 10
- Nucleotide interconversion: 67, 44
- Cell wall biosynthesis: 52, 27
- Xenobiotics metabolism: 37, 27
- Glycolysis/gluconeogenesis: 34, 51
- Valine, leucine, and isoleucine metabolism: 31, 27
- Folate metabolism: 30, 31
- Vitamin B12 metabolism: 28, 29
- Arginine and proline metabolism: 27, 31
- Reactions with no subsystem: 23, 57
- Pentose phosphate pathway: 22, 29
- Citric acid cycle: 21, 25
- Pyruvate metabolism: 21, 26
- Ubiquinone and other terpenoid-quinone biosynthesis: 20, 9
- Fructose and mannose metabolism: 19, 44
- Histidine metabolism: 19, 23
- Peptide metabolism: 18, 4
- Terpenoid backbone biosynthesis: 18, 16
- Methionine and cysteine metabolism: 17, 21
- Aminosugar metabolism: 17, 24
- Starch and sucrose metabolism: 17, 25
- Flavonoid, isoflavonoid, and polyphenol metabolism: 17, 17
- Pentose and glucuronate interconversions: 17, 25
- Glycine, serine, alanine, and threonine metabolism: 17, 26
- NAD metabolism: 16, 21
- Thiamine metabolism: 14, 23
- Lysine metabolism: 13, 16
- Miscellaneous: 13, 20
- Phenylalanine metabolism: 13, 21
- Vitamin B6 metabolism: 12, 14
- Purine catabolism: 12, 11
- Alanine and aspartate metabolism: 12, 16
- Vitamin B2 metabolism: 12, 10
- Pyrimidine catabolism: 11, 15
- Propanoate metabolism: 11, 17
- Purine synthesis: 11, 11
- Sphingolipid metabolism: 11, 6
- CoA synthesis: 10, 11
- Tyrosine metabolism: 10, 21
- Pyrimidine synthesis: 10, 12
- Heme synthesis: 10, 11
- Inositol phosphate metabolism: 9, 14
- Urea cycle: 9, 10
- Tryptophan metabolism: 9, 12
- Biotin metabolism: 8, 6
- Galactose metabolism: 8, 12
- Glutamate metabolism: 8, 13
- N-glycan degradation: 7, 6
- Glyoxylate and dicarboxylate metabolism: 6, 5
- Beta-alanine metabolism: 6, 8
- Sulfur metabolism: 6, 9
- Glutathione metabolism: 5, 8
- Unassigned: 5, 21
- Fatty acid oxidation: 4, 5
- Nucleotide salvage pathway: 4, 7
- Others: 4, 14
- Phenylpropanoid biosynthesis: 4, 2
- Cholesterol metabolism: 4, 3
- Squalene and cholesterol synthesis: 4, 6
- Zeatin biosynthesis: 3, 3
- Nucleotide sugar metabolism: 3, 5
- Methane metabolism: 3, 2
- Lipopolysaccharide biosynthesis: 3, 4
- Isoquinoline alkaloid biosynthesis: 3, 4
- Aminobenzoate degradation: 2, 5
- Plant polysaccharide degradation: 2, 4
- Butanoate metabolism: 2, 1
- Atrazine degradation: 2, 2
- Oxidative phosphorylation: 2, 6
- Cyanoamino acid metabolism: 2, 5
- Benzoate degradation: 2, 2
- Nicotine degradation: 2, 2
- tRNA Charging: 2, 3
- Tetrahydrobiopterin metabolism: 2, 2
- Xylene degradation: 2, 1
- Limonene and pinene degradation: 2, 2
- Vitamin A metabolism: 2, 7
- ROS detoxification: 2, 6
- Carbon fixation pathways in prokaryotes: 1, 1
- Polycyclic aromatic hydrocarbon degradation: 1, 1
- Ether lipid metabolism: 1, 1
- Stilbene, coumarine and lignin synthesis: 1, 2
- C5-branched dibasic acid metabolism: 1, 2
- Toluene degradation: 1, 1
- Steroid metabolism: 1, 2
- Alkaloid synthesis: 1, 1
- Heparan sulfate degradation: 1, 1
- Geraniol degradation: 1, 2
- Glycosphingolipid metabolism: 1, 2
- N-glycan metabolism: 1, 0
- Ascorbate and aldarate metabolism: 1, 1
- Histone phosphorylation: 1, 2
- Primary amine metabolism: 1, 1
- O-glycan degradation: 1, 1
- Nitrogen metabolism: 1, 1
- Oxalate metabolism: 1, 2
- Carbon fixation in photosynthetic organisms: 1, 1
- Taurine and hypotaurine metabolism: 1, 2
- CoA catabolism: 1, 1
- Bile acid synthesis: 1, 6